De Novo Triacylglycerol Biosynthesis TG(20:0/a-13:0/a-17:0) (SMP0105578, PW106619)

Organism: Rattus norvegicus
Category: Metabolic

Summary:
A triglyceride (TG, triacylglycerol, TAG, or triacylglyceride) is an ester derived from glycerol and three fatty acids. Triglycerides are the main constituents of body fat in humans and other animals, as well as vegetable fat. They are also present in the blood to enable the bidirectional transference of adipose fat and blood glucose from the liver, and are a major component of human skin oils (Wikipedia). De novo biosynthesis of triglycerides is also known as the phosphatidic acid pathway, and it is mainly associated with the liver and adipose tissue. All membrane-localized enzymes are coloured dark green in the image. First, dihydroxyacetone phosphate (or glycerone phosphate) from glycolysis is used by the cytosolic enzyme glycerol-3-phosphate dehydrogenase [NAD(+)] to synthesize sn-glycerol 3-phosphate. Second, the mitochondrial outer membrane enzyme glycerol-3-phosphate acyltransferase esterifies an acyl-group to the sn-1 position of sn-glycerol 3-phosphate to form 1-acyl-sn-glycerol 3-phosphate (lysophosphatidic acid or LPA). The next three steps are localized to the endoplasmic reticulum membrane. The enzyme 1-acyl-sn-glycerol-3-phosphate acyltransferase converts LPA into phosphatidic acid (1,2-diacyl-sn-glycerol 3-phosphate) by esterifying an acyl-group to the sn-2 position of the glycerol backbone. Next, magnesium-dependent phosphatidate phosphatase catalyzes the conversion of phosphatidic acid into diacylglycerol. Last, the enzyme diacylglycerol O-acyltransferase synthesizes triacylglycerol from diacylglycerol and a fatty acyl-CoA.

Proteins:
Glycerol-3-phosphate dehydrogenase [NAD(+)] (Gpd1l, D3ZAP9); Glycerol-3-phosphate acyltransferase 2, mitochondrial (Gpat2, D3ZI76); 1-acylglycerol-3-phosphate O-acyltransferase 1; Lipin 2; Diacylglycerol O-acyltransferase 1 (Dgat1, Q9ERM3)

Metabolites:
Anteisoheptadecanoyl-CoA; Anteisotridecanoyl-CoA; Coenzyme A; DG(20:0/a-13:0/0:0); Dihydroxyacetone phosphate; Eicosanoyl-CoA; Glycerol 3-phosphate; Hydrogen Ion; LPA(20:0/0:0); NAD; NADH; PA(20:0/a-13:0); Phosphate; TG(20:0/a-13:0/a-17:0); Water

Steps:
1. NADH + Dihydroxyacetone phosphate + Hydrogen Ion => NAD + Glycerol 3-phosphate; catalysed by Glycerol-3-phosphate dehydrogenase [NAD(+)], cytoplasmic (Gpd1l)
2. Eicosanoyl-CoA + Glycerol 3-phosphate => Coenzyme A + LPA(20:0/0:0); catalysed by Glycerol-3-phosphate acyltransferase 2, mitochondrial (Gpat2)
3. Transport: LPA(20:0/0:0) [Mitochondrial Outer Membrane] => LPA(20:0/0:0) [Endoplasmic Reticulum Membrane]
4. Anteisotridecanoyl-CoA + LPA(20:0/0:0) => Coenzyme A + PA(20:0/a-13:0); catalysed by 1-acylglycerol-3-phosphate O-acyltransferase 1
5. PA(20:0/a-13:0) + Water => Phosphate + DG(20:0/a-13:0/0:0); catalysed by Lipin 2
6. Anteisoheptadecanoyl-CoA + DG(20:0/a-13:0/0:0) => Coenzyme A + TG(20:0/a-13:0/a-17:0); catalysed by Diacylglycerol O-acyltransferase (Dgat1)

Linked pathways:
Glycolysis via Dihydroxyacetone phosphate